One subsystem of matlab (sysbiolux/ISB705MetabolicNetworkModeling), a genome-scale metabolic model of Homo sapiens: 47 reactions and 13 genes.

1. UDP-GlcNac:Betagal Beta-1, 3-N-Acetylglucosaminyltransferase 5
   Galactosyl Glucosyl Ceramide + Uridine-5'-Diphosphate-N-Acetyl-Alpha-D-Glucosamine => Proton + Uridine Diphosphate + Lactotriaosylceramide  (Golgi apparatus)
   Genes: B3GNT5

2. Beta Galactosyltransferase, EC 2.4.1.86
   Uridine-5'-Diphosphate-D-Galactose + Lactotriaosylceramide => Proton + Uridine Diphosphate + D-Glucosylceramide  (Golgi apparatus)
   Note: general reaction - no gene association get NJ

3. Galactoside 2-Alpha-L-Fucosyltransferase 1, EC 2.4.1.69
   D-Glucosylceramide + Guanosine-5'-Diphosphate-L-Fucose => Proton + Type Ih Glycolipid + Guanosine-5'-Diphosphate  (Golgi apparatus)
   Genes: FUT1
   Evidence: PMID 2118655

4. Abo Blood Group (Transferase A, Alpha 1-3-N-Acetylgalactosaminyltransferase, EC 2.6.1.39
   Type Ih Glycolipid + Uridine-5'-Diphosphate-N-Acetyl-D-Galactosamine => Proton + Uridine Diphosphate + Type Ia Glycolipid  (Golgi apparatus)
   Genes: ABO
   Evidence: PMID 11421346, 12198488, 2121736

5. Fucosyltransferase 3 (Galactoside 3 (4)-L-Fucosyltransferase, Lewis Blood Group Included) 1, EC 2.4.1.65
   Type Ia Glycolipid + Guanosine-5'-Diphosphate-L-Fucose => Proton + Guanosine-5'-Diphosphate + (Gal)2 (GalNac)1 (Glc)1 (GlcNac)1 (LFuc)2 (Cer)1  (Golgi apparatus)
   Genes: FUT3
   Evidence: PMID 12424536, 12493760, 1977660

6. Abo Blood Group (Transferase A, Alpha 1-3-N-Acetylgalactosaminyltransferase
   Uridine-5'-Diphosphate-D-Galactose + Type Ih Glycolipid => Proton + Uridine Diphosphate + Gal-Alpha1->3(Fuc-Alpha1->2)Gal-Beta1->3GlcNac-Beta1->3LacCer  (Golgi apparatus)
   Genes: ABO
   Evidence: PMID 11421346, 12198488, 2121736

7. Fucosyltransferase 3 (Galactoside 3 (4)-L-Fucosyltransferase, Lewis Blood Group Included) 1, EC 2.4.1.65
   Gal-Alpha1->3(Fuc-Alpha1->2)Gal-Beta1->3GlcNac-Beta1->3LacCer + Guanosine-5'-Diphosphate-L-Fucose => Proton + Guanosine-5'-Diphosphate + (Gal)3 (Glc)1 (GlcNac)1 (LFuc)2 (Cer)1  (Golgi apparatus)
   Genes: FUT3
   Evidence: PMID 12424536, 12493760, 1977660

8. Fucosyltransferase 3 (Galactoside 3 (4)-L-Fucosyltransferase, Lewis Blood Group Included) 1, EC 2.4.1.65
   Type Ih Glycolipid + Guanosine-5'-Diphosphate-L-Fucose => Proton + Guanosine-5'-Diphosphate + Leb Glycolipid  (Golgi apparatus)
   Genes: FUT3
   Evidence: PMID 12424536, 12493760, 1977660

9. 3-Galactosyl-N-Acetylglucosaminide 4-Alpha-L-Fucosyltransferase, EC 2.4.1.65
   Type Ih Glycolipid + Guanosine-5'-Diphosphate-L-Fucose => Guanosine-5'-Diphosphate + Lea Glycolipid  (Golgi apparatus)
   Genes: FUT5 or FUT6 or FUT3

10. St3 Beta-Galactoside Alpha-2, 3-Sialyltransferase 3, EC 2.4.99.6
   D-Glucosylceramide + Cytidine-5'-Monophosphate-N-Acetyl-Beta-Neuraminate => Proton + Cytidine 5'-Monophosphate + (Gal)3 (Glc)1 (GlcNac)1 (Cer)1  (Golgi apparatus)
   Genes: ST3GAL3 or ST3GAL3 or ST3GAL3 or ST3GAL3 or ST3GAL3 or ST3GAL3 or ST3GAL3 or ST3GAL3 or ST3GAL3 or ST3GAL3 or ST3GAL3
   Evidence: PMID 8333853

11. Fucosyltransferase 3 (Galactoside 3 (4)-L-Fucosyltransferase, Lewis Blood Group Included) 1, EC 2.4.1.65
   Guanosine-5'-Diphosphate-L-Fucose + (Gal)3 (Glc)1 (GlcNac)1 (Cer)1 => Proton + Guanosine-5'-Diphosphate + Iv3-A-Neu5Ac,Iii4-A-Fuc-Lc4Cer  (Golgi apparatus)
   Genes: FUT3
   Evidence: PMID 12424536, 12493760, 1977660

12. UDP-GlcNac:Betagal Beta-1, 3-N-Acetylglucosaminyltransferase 3, Golgi Apparatus
   Uridine-5'-Diphosphate-D-Galactose + Lactotriaosylceramide => Proton + Uridine Diphosphate + Lactoneotetraosylceramide  (Golgi apparatus)
   Genes: B3GNT3
   Evidence: PMID 10072769

13. UDP-GlcNac:Betagal Beta-1, 3-N-Acetylglucosaminyltransferase 1, EC 2.4.1.62
   Uridine-5'-Diphosphate-N-Acetyl-Alpha-D-Glucosamine + Lactoneotetraosylceramide => Proton + Uridine Diphosphate + N-Acetyl-D-Glucosaminyl-1,3-Beta-D-Galactosyl-1,4-N-Acetyl-Beta-D-Glucosaminyl-1,3-Beta-D-Galactosyl-1,4-Beta-D-Glucosylceramide  (Golgi apparatus)
   Genes: B3GNT2
   Evidence: PMID 12855703

14. UDP-GlcNac:Betagal Beta-1, 3-N-Acetylglucosaminyltransferase 3, Golgi Apparatus
   Uridine-5'-Diphosphate-D-Galactose + N-Acetyl-D-Glucosaminyl-1,3-Beta-D-Galactosyl-1,4-N-Acetyl-Beta-D-Glucosaminyl-1,3-Beta-D-Galactosyl-1,4-Beta-D-Glucosylceramide => Proton + Uridine Diphosphate + Nlc6Cer  (Golgi apparatus)
   Genes: B3GNT3
   Evidence: PMID 10072769

15. UDP-GlcNac:Betagal Beta-1, 3-N-Acetylglucosaminyltransferase 1, EC 2.4.1.62
   Uridine-5'-Diphosphate-N-Acetyl-Alpha-D-Glucosamine + Nlc6Cer => Proton + Uridine Diphosphate + Nlc7Cer  (Golgi apparatus)
   Genes: B3GNT2 or B3GNT2
   Evidence: PMID 12855703

16. UDP-GlcNac:Betagal Beta-1, 3-N-Acetylglucosaminyltransferase 3, Golgi Apparatus
   Uridine-5'-Diphosphate-D-Galactose + Nlc7Cer => Proton + Uridine Diphosphate + Nlc8Cer  (Golgi apparatus)
   Genes: B3GNT3
   Evidence: PMID 10072769

17. Alpha- (1, 3)-Fucosyltransferase, EC 2.4.1.152
   Nlc8Cer + Guanosine-5'-Diphosphate-L-Fucose => Proton + Guanosine-5'-Diphosphate + (Gal)4 (Glc)1 (GlcNac)3 (LFuc)1 (Cer)1  (Golgi apparatus)
   Genes: FUT9
   Evidence: PMID 10386598

18. Alpha- (1, 3)-Fucosyltransferase, EC 2.4.1.152
   Guanosine-5'-Diphosphate-L-Fucose + (Gal)4 (Glc)1 (GlcNac)3 (LFuc)1 (Cer)1 => Proton + Guanosine-5'-Diphosphate + (Gal)4 (Glc)1 (GlcNac)3 (LFuc)2 (Cer)1  (Golgi apparatus)
   Genes: FUT9
   Evidence: PMID 10386598

19. Alpha- (1, 3)-Fucosyltransferase, EC 2.4.1.152
   Guanosine-5'-Diphosphate-L-Fucose + (Gal)4 (Glc)1 (GlcNac)3 (LFuc)2 (Cer)1 => Proton + Guanosine-5'-Diphosphate + (Gal)4 (Glc)1 (GlcNac)3 (LFuc)3 (Cer)1  (Golgi apparatus)
   Genes: FUT9
   Evidence: PMID 10386598

20. Galactoside 2-Alpha-L-Fucosyltransferase 1, EC 2.4.1.69
   Nlc6Cer + Guanosine-5'-Diphosphate-L-Fucose => Proton + Vi2Fuc-Nlc6 + Guanosine-5'-Diphosphate  (Golgi apparatus)
   Genes: FUT1
   Evidence: PMID 2118655

21. Abo Blood Group (Transferase A, Alpha 1-3-N-Acetylgalactosaminyltransferase
   Uridine-5'-Diphosphate-N-Acetyl-D-Galactosamine + Vi2Fuc-Nlc6 => Proton + Uridine Diphosphate + (Gal)3 (GalNac)1 (Glc)1 (GlcNac)2 (LFuc)1 (Cer)1  (Golgi apparatus)
   Genes: ABO
   Evidence: PMID 11421346, 12198488, 2121736

22. UDP-GlcNac:Betagal Beta-1, 3-N-Acetylglucosaminyltransferase 3, Golgi Apparatus
   Uridine-5'-Diphosphate-D-Galactose + (Gal)3 (GalNac)1 (Glc)1 (GlcNac)2 (LFuc)1 (Cer)1 => Proton + Uridine Diphosphate + (Gal)4 (GalNac)1 (Glc)1 (GlcNac)2 (LFuc)1 (Cer)1  (Golgi apparatus)
   Genes: B3GNT3
   Evidence: PMID 10072769

23. Galactoside 2-Alpha-L-Fucosyltransferase 1, EC 2.4.1.69
   (Gal)4 (GalNac)1 (Glc)1 (GlcNac)2 (LFuc)1 (Cer)1 + Guanosine-5'-Diphosphate-L-Fucose => Proton + (Gal)4 (GalNac)1 (Glc)1 (GlcNac)2 (LFuc)2 (Cer)1 + Guanosine-5'-Diphosphate  (Golgi apparatus)
   Genes: FUT1
   Evidence: PMID 2118655

24. Abo Blood Group (Transferase A, Alpha 1-3-N-Acetylgalactosaminyltransferase
   Uridine-5'-Diphosphate-N-Acetyl-D-Galactosamine + (Gal)4 (GalNac)1 (Glc)1 (GlcNac)2 (LFuc)2 (Cer)1 => Proton + Uridine Diphosphate + Type Iiiab  (Golgi apparatus)
   Genes: ABO
   Evidence: PMID 11421346, 12198488, 2121736

25. Abo Blood Group (Transferase A, Alpha 1-3-N-Acetylgalactosaminyltransferase
   Uridine-5'-Diphosphate-D-Galactose + Vi2Fuc-Nlc6 => Proton + Uridine Diphosphate + (Gal)4 (Glc)1 (GlcNac)2 (LFuc)1 (Cer)1  (Golgi apparatus)
   Genes: ABO
   Evidence: PMID 11421346, 12198488, 2121736

26. Alpha- (1, 3)-Fucosyltransferase, EC 2.4.1.152
   Vi2Fuc-Nlc6 + Guanosine-5'-Diphosphate-L-Fucose => Proton + Guanosine-5'-Diphosphate + (Gal)3 (Glc)1 (GlcNac)2 (LFuc)2 (Cer)1  (Golgi apparatus)
   Genes: FUT9
   Evidence: PMID 10386598

27. Alpha- (1, 3)-Fucosyltransferase, EC 2.4.1.152
   Guanosine-5'-Diphosphate-L-Fucose + (Gal)3 (Glc)1 (GlcNac)2 (LFuc)2 (Cer)1 => Proton + Guanosine-5'-Diphosphate + (Gal)3 (Glc)1 (GlcNac)2 (LFuc)3 (Cer)1  (Golgi apparatus)
   Genes: FUT9
   Evidence: PMID 10386598

28. Alpha- (1, 3)-Fucosyltransferase, EC 2.4.1.152
   Nlc6Cer + Guanosine-5'-Diphosphate-L-Fucose => Proton + Guanosine-5'-Diphosphate + V3Fuc-Nlc6Cer  (Golgi apparatus)
   Genes: FUT9
   Evidence: PMID 10386598

29. Alpha- (1, 3)-Fucosyltransferase, EC 2.4.1.152
   Guanosine-5'-Diphosphate-L-Fucose + V3Fuc-Nlc6Cer => Proton + Guanosine-5'-Diphosphate + V3Fuc,Iii3Fuc-Nlc6Cer  (Golgi apparatus)
   Genes: FUT9
   Evidence: PMID 10386598

30. Alpha- (1, 3)-Fucosyltransferase, EC 2.4.1.152
   Nlc6Cer + Guanosine-5'-Diphosphate-L-Fucose => Proton + Guanosine-5'-Diphosphate + Iii3Fuc-Nlc6Cer  (Golgi apparatus)
   Genes: FUT9
   Evidence: PMID 10386598

31. N-Acetyllactosaminide Beta-1, 6-N-Acetylglucosaminyl-Transferase, EC 2.4.1.150
   Uridine-5'-Diphosphate-N-Acetyl-Alpha-D-Glucosamine + Nlc6Cer => Proton + Uridine Diphosphate + (Gal)3 (Glc)1 (Glcnac)3 (Cer)1  (Golgi apparatus)
   Genes: GCNT2
   Evidence: PMID 15161861, 8449405

32. UDP-GlcNac:Betagal Beta-1, 3-N-Acetylglucosaminyltransferase 3, Golgi Apparatus
   Uridine-5'-Diphosphate-D-Galactose + (Gal)3 (Glc)1 (Glcnac)3 (Cer)1 => Proton + Uridine Diphosphate + I-Antigen  (Golgi apparatus)
   Genes: B3GNT3
   Evidence: PMID 10072769

33. Galactoside 2-Alpha-L-Fucosyltransferase 1, EC 2.4.1.69
   I-Antigen + 2 Guanosine-5'-Diphosphate-L-Fucose => 2 Proton + (Gal)4 (Glc)1 (GlcNac)3 (LFuc)2 (Cer)1 + 2 Guanosine-5'-Diphosphate  (Golgi apparatus)
   Genes: FUT1
   Evidence: PMID 2118655

34. Abo Blood Group (Transferase A, Alpha 1-3-N-Acetylgalactosaminyltransferase
   2 Uridine-5'-Diphosphate-D-Galactose + (Gal)4 (Glc)1 (GlcNac)3 (LFuc)2 (Cer)1 => 2 Proton + 2 Uridine Diphosphate + (Gal)6 (Glc)1 (GlcNac)3 (LFuc)2 (Cer)1  (Golgi apparatus)
   Genes: ABO
   Evidence: PMID 11421346, 12198488, 2121736

35. Type 2 Lactosamine Alpha-2, 3-Sialyltransferase, EC 2.6.1.44
   Nlc6Cer + Cytidine-5'-Monophosphate-N-Acetyl-Beta-Neuraminate => Proton + Vi3Neuac-Nlc6Cer + Cytidine 5'-Monophosphate  (Golgi apparatus)
   Genes: ST3GAL6
   Evidence: PMID 10206952

36. Galactoside 2-Alpha-L-Fucosyltransferase 1, EC 2.4.1.69
   Lactoneotetraosylceramide + Guanosine-5'-Diphosphate-L-Fucose => Proton + Type Iih Glycolipid + Guanosine-5'-Diphosphate  (Golgi apparatus)
   Genes: FUT1
   Evidence: PMID 2118655

37. Abo Blood Group (Transferase A, Alpha 1-3-N-Acetylgalactosaminyltransferase
   Uridine-5'-Diphosphate-D-Galactose + Type Iih Glycolipid => Proton + Uridine Diphosphate + (Gal)3 (Glc)1 (GlcNac)1 (LFuc)1 (Cer)1  (Golgi apparatus)
   Genes: ABO
   Evidence: PMID 11421346, 12198488, 2121736

38. Abo Blood Group (Transferase A, Alpha 1-3-N-Acetylgalactosaminyltransferase
   Uridine-5'-Diphosphate-N-Acetyl-D-Galactosamine + Type Iih Glycolipid => Proton + Uridine Diphosphate + (Gal)2 (GalNac)1 (Glc)1 (GlcNac)1 (LFuc)1 (Cer)1  (Golgi apparatus)
   Genes: ABO
   Evidence: PMID 11421346, 12198488, 2121736

39. UDP-GlcNac:Betagal Beta-1, 3-N-Acetylglucosaminyltransferase 3, Golgi Apparatus, EC 2.4.1.86
   Uridine-5'-Diphosphate-D-Galactose + (Gal)2 (GalNac)1 (Glc)1 (GlcNac)1 (LFuc)1 (Cer)1 => Proton + Uridine Diphosphate + (Gal)3 (GalNac)1 (Glc)1 (GlcNac)1 (LFuc)1 (Cer)1  (Golgi apparatus)
   Genes: B3GNT3
   Evidence: PMID 10072769

40. Galactoside 2-Alpha-L-Fucosyltransferase 1, EC 2.4.1.69
   (Gal)3 (GalNac)1 (Glc)1 (GlcNac)1 (LFuc)1 (Cer)1 + Guanosine-5'-Diphosphate-L-Fucose => Proton + Type Iiih Glycolipid + Guanosine-5'-Diphosphate  (Golgi apparatus)
   Genes: FUT1
   Evidence: PMID 2118655

41. Abo Blood Group (Transferase A, Alpha 1-3-N-Acetylgalactosaminyltransferase
   Uridine-5'-Diphosphate-N-Acetyl-D-Galactosamine + Type Iiih Glycolipid => Proton + Uridine Diphosphate + Type Iiia Glycolipid  (Golgi apparatus)
   Genes: ABO
   Evidence: PMID 11421346, 12198488, 2121736

42. Alpha- (1, 3)-Fucosyltransferase, EC 2.4.1.152
   Type Iih Glycolipid + Guanosine-5'-Diphosphate-L-Fucose => Proton + Guanosine-5'-Diphosphate + Ley Glycolipid  (Golgi apparatus)
   Genes: FUT9
   Evidence: PMID 10386598

43. HMR 8287, EC 2.4.1.-
   Type Iih Glycolipid + Guanosine-5'-Diphosphate-L-Fucose => Guanosine-5'-Diphosphate + Lea Glycolipid  (Golgi apparatus)
   Genes: FUT9

44. Alpha- (1, 3)-Fucosyltransferase, EC 2.4.1.152
   Lactoneotetraosylceramide + Guanosine-5'-Diphosphate-L-Fucose => Proton + Guanosine-5'-Diphosphate + Lacto-N-Fucopentaosyl Iii Ceramide  (Golgi apparatus)
   Genes: FUT9
   Evidence: PMID 10386598

45. Type 2 Lactosamine Alpha-2, 3-Sialyltransferase, EC 2.4.99.10
   Lactoneotetraosylceramide + Cytidine-5'-Monophosphate-N-Acetyl-Beta-Neuraminate => Proton + Cytidine 5'-Monophosphate + Alpha-N-Acetylneuraminyl-2,3-Beta-D-Galactosyl-1,4-N-Acetyl-Beta-D-Glucosaminyl-1,3-Beta-D-Galactosyl-1,4-D-Glucosylceramide  (Golgi apparatus)
   Genes: ST3GAL6
   Evidence: PMID 10206952

46. Alpha- (1, 3)-Fucosyltransferase, EC 2.4.1.152
   Guanosine-5'-Diphosphate-L-Fucose + Alpha-N-Acetylneuraminyl-2,3-Beta-D-Galactosyl-1,4-N-Acetyl-Beta-D-Glucosaminyl-1,3-Beta-D-Galactosyl-1,4-D-Glucosylceramide => Proton + Guanosine-5'-Diphosphate + Iv3-A-Neuac,Iii3-A-Fuc-Nlc4Cer  (Golgi apparatus)
   Genes: FUT9
   Evidence: PMID 10386598

47. Alpha-2, 8-Sialyltransferase 8E, EC 2.4.99.8
   Cytidine-5'-Monophosphate-N-Acetyl-Beta-Neuraminate + Alpha-N-Acetylneuraminyl-2,3-Beta-D-Galactosyl-1,4-N-Acetyl-Beta-D-Glucosaminyl-1,3-Beta-D-Galactosyl-1,4-D-Glucosylceramide => Proton + 3',8'-LD1 + Cytidine 5'-Monophosphate  (Golgi apparatus)
   Genes: ST8SIA5
   Evidence: PMID 9199191

Subsystem: Blood group synthesis